One subsystem of KBase model GCF_000166295.1, a genome-scale metabolic model of Marinobacter adhaerens HP15: 3 reactions and 9 genes.
The model file names no subsystems; reactions are grouped by the subsystem or pathway that their identifiers have in BiGG, VMH, KEGG or MetaCyc, so a group may be only a fragment of its pathway.

- 2-Oxo-6-aminocaproate -> H2O + H+ + delta1-Piperideine-2-carboxylate in the cytosol. 6-Amino-2-oxohexanoate cyclation, no gene assigned.
- L-Lysine <-> L-beta-Lysine in the cytosol. L-Lysine 2,3-aminomutase (EC 5.4.3.2), encoded by HP15_RS12525.
- NADH + H+ + Crotonyl-CoA -> NAD + Butyryl-CoA in the cytosol. Butanoyl-CoA:(acceptor) 2,3-oxidoreductase (EC 1.3.1.44, 1.3.8.1), encoded by (HP15_RS20430 and HP15_RS00290 and HP15_RS03090 and HP15_RS16725 and HP15_RS05025 and HP15_RS17710 and HP15_RS15945) or HP15_RS00280.

Genes: HP15_RS12525, HP15_RS20430, HP15_RS00290, HP15_RS03090, HP15_RS16725, HP15_RS05025, HP15_RS17710, HP15_RS15945, HP15_RS00280

Subsystem: Lysine degradation